GCA_000026225.1 (dienerlab/2026_strain_course): L-arginine degradation I (arginase pathway)
Organism: an organism or community that the file does not name
6 reactions and 3 genes.

1. L-Glutamate 5-semialdehyde:NAD+ oxidoreductase (rxn00183_c0), EC 1.2.1.88
   H2O + NAD + L-Glutamate5-semialdehyde -> 2 H+ + NADH + L-Glutamate  (cytosol)
   Genes: CU928158_2_1809 or CU928158_2_2914 or CU928158_2_3404
   KEGG R00245; MetaNetX MNXR103352

2. (S)-1-pyrroline-5-carboxylate:NAD+ oxidoreductase (rxn00503_c0), EC 1.2.1.88
   2 H2O + NAD + 1-Pyrroline-5-carboxylate -> H+ + NADH + L-Glutamate  (cytosol)
   Genes: CU928158_2_1809 or CU928158_2_2914 or CU928158_2_3404
   KEGG R00707; MetaNetX MNXR102301

3. (S)-1-pyrroline-5-carboxylate:NADP+ oxidoreductase (rxn00504_c0), EC 1.2.1.88
   2 H2O + NADP + 1-Pyrroline-5-carboxylate -> H+ + NADPH + L-Glutamate  (cytosol)
   Genes: CU928158_2_1809 or CU928158_2_2914 or CU928158_2_3404
   KEGG R00708; MetaNetX MNXR106651

4. L-1-Pyrroline-3-hydroxy-5-carboxylate:NAD+ oxidoreductase (rxn03071_c0), EC 1.2.1.88
   2 H2O + NAD + 3-Hydroxy-L-1-pyrroline-5-carboxylate <-> H+ + NADH + 4-Hydroxy-L-glutamate  (cytosol)
   Genes: CU928158_2_1809 or CU928158_2_2914 or CU928158_2_3404

5. L-1-Pyrroline-3-hydroxy-5-carboxylate:NADP+ oxidoreductase (rxn03072_c0), EC 1.2.1.88
   2 H2O + NADP + 3-Hydroxy-L-1-pyrroline-5-carboxylate <-> H+ + NADPH + 4-Hydroxy-L-glutamate  (cytosol)
   Genes: CU928158_2_1809 or CU928158_2_2914 or CU928158_2_3404

6. L-erythro-4-Hydroxyglutamate:NAD+ oxidoreductase (rxn03424_c0), EC 1.2.1.88
   2 H+ + NADH + 4-Hydroxy-L-glutamate <-> H2O + NAD + L-4-Hydroxyglutamatesemialdehyde  (cytosol)
   Genes: CU928158_2_1809 or CU928158_2_2914 or CU928158_2_3404

Genes: CU928158_2_1809, CU928158_2_2914, CU928158_2_3404